Pathway: Teichoic acid biosynthesis - Shewanella baltica BA175
KEGG pathway sbb00552
Organism: Shewanella baltica BA175 (Prokaryotes > Bacteria > other Gammaproteobacteria > Shewanella)
Derived from the reference map by orthology, which does not show that the pathway is active here.
Class: Metabolism > Glycan biosynthesis and metabolism

[Reactions]
di-trans,poly-cis-Undecaprenyl diphosphate => di-trans,poly-cis-Undecaprenyl phosphate. di-trans,poly-cis-Undecaprenyl diphosphate + H2O <=> di-trans,poly-cis-Undecaprenyl phosphate + Orthophosphate (R05627, EC 3.6.1.27). Catalysed by undecaprenyl-diphosphatase: Sbal175_3131; undecaprenyl-diphosphatase: Sbal175_0518.
UDP-N-acetyl-D-glucosamine + di-trans,poly-cis-Undecaprenyl phosphate => N-Acetyl-alpha-D-glucosaminyl-diphospho-ditrans,octacis-undecaprenol. UDP-N-acetyl-D-glucosamine + di-trans,poly-cis-Undecaprenyl phosphate <=> N-Acetyl-alpha-D-glucosaminyl-diphospho-ditrans,octacis-undecaprenol + UMP (R12859, EC 2.7.8.33). Catalysed by UDP-GlcNAc:undecaprenyl-phosphate/decaprenyl-phosphate GlcNAc-1-phosphate transferase: Sbal175_1481.
CDP-glycerol + 4-O-[(2R)-1-Glycerophospho]-N-acetyl-beta-D-mannosaminyl-(1->4)-N-acetyl-alpha-D-glucosaminyl-diphospho-ditrans,octacis-undecaprenol => PolyGroP-WTA. n CDP-glycerol + 4-O-[(2R)-1-Glycerophospho]-N-acetyl-beta-D-mannosaminyl-(1->4)-N-acetyl-alpha-D-glucosaminyl-diphospho-ditrans,octacis-undecaprenol <=> n CMP + PolyGroP-WTA (R12861, EC 2.7.8.12). Catalysed by CDP-glycerol glycerophosphotransferase: Sbal175_0159.
